A KEGG organism pathway
Organism: Serratia plymuthica S13 (Prokaryotes > Bacteria > Enterobacteria > Serratia)
Projected from a reference pathway through KEGG orthologs, so not all of it need apply to this organism.

## Genes
  M621_11905: D-alanyl-D-alanine dipeptidase [K08641; EC 3.4.13.22]
  ddl (M621_03305): D-alanine--D-alanine ligase [K01921; EC 6.3.2.4]
  M621_06975: D-alanine--D-alanine ligase [K01921; EC 6.3.2.4]
  M621_14120: alanine racemase [K01775; EC 5.1.1.1]
  alr (M621_23245): alanine racemase [K01775; EC 5.1.1.1]
  murF (M621_03275): UDP-N-acetylmuramoyl-tripeptide--D-alanyl-D-alanine ligase [K01929; EC 6.3.2.10]
  mraY (M621_03280): phospho-N-acetylmuramoyl-pentapeptide-transferase [K01000; EC 2.7.8.13]
  murG (M621_03295): UDP-diphospho-muramoylpentapeptide beta-N-acetylglucosaminyltransferase [K02563; EC 2.4.1.227]

Name of this pathway: Vancomycin resistance - Serratia plymuthica S13
KEGG pathway sry01502
Class: Human Diseases > Drug resistance: antimicrobial
